Pichia pastoris genome-scale metabolic model (EricAntonGarcia/AlgorithmsRPP): Arginine and proline metabolism
Organism: Komagataella pastoris
6 reactions and 4 genes.

reaction | equation | compartment | EC | gene rule | PMID
ACODA: acetylornithine deacetylase | H2O + n-acetylornithine => acetate + ornithine | cytosol | 3.5.1.14 | PAS_chr1-1_0129 | - Closed in the default model.
DDPGA: 2-dehydro-3-deoxy-phosphogluconate aldolase | 4-hydroxy-2-oxoglutarate => pyruvate + glyoxylate | cytosol | 4.1.3.16 | - | -
P5CRm: pyrroline-5-carboxylate reductase (m) | 2 h+ + NADH + 1-pyrroline-5-carboxylate => nad+ + l-proline | cytosol | 1.5.1.2 | PAS_chr4_0398 | -
PROAKGOX1r: L-Proline,2-oxoglutarate:oxygen oxidoreductase (4-hydroxylating) (ER) | 2-oxoglutarate + oxygen + l-proline <=> CO2 + succinate + trans-4-hydroxy-l-proline | cytosol | 1.14.11.2 | - | -
PUTA3: puta3 | H2O + nad+ + l-glutamate 5-semialdehyde <=> 2 h+ + NADH + l-glutamate | mitochondria | 1.5.1.12 | PAS_chr2-1_0853 or PAS_chr4_0254 | -
G5SADsm: L-glutamate 5-semialdehyde dehydratase (spontaneous) | l-glutamate 5-semialdehyde <=> H2O + h+ + 1-pyrroline-5-carboxylate | mitochondria | - | - | -

Genes: PAS_chr1-1_0129, PAS_chr4_0398, PAS_chr2-1_0853, PAS_chr4_0254